AGORA2 Acinetobacter baumannii OIFC098: Biotin metabolism
Organism: Acinetobacter baumannii OIFC098
15 reactions and 7 genes.

1. 8-amino-7-oxononanoate synthase (AOXSr), EC 2.3.1.47
   L-alanine + H+ + Pimeloyl-CoA ⇌ 8-Amino-7-oxononanoate + CO2 + CoA  (cytosol)

2. adenosylmethionine-8-amino-7-oxononanoate transaminase (AMAOTr), EC 2.6.1.62
   8-Amino-7-oxononanoate + S-Adenosyl-L-methionine ⇌ S-Adenosyl-4-methylthio-2-oxobutanoate + 7,8-Diaminononanoate  (cytosol)
   Genes: 903902.3.1303.peg

3. dethiobiotin synthase (DBTS), EC 6.3.3.3
   ATP + CO2 + 7,8-Diaminononanoate → ADP + Dethiobiotin + 3 H+ + phosphate  (cytosol)
   Genes: 903902.3.1306.peg

4. Biotin synthase (BTS4), EC 2.8.1.6
   S-Adenosyl-L-methionine + Dethiobiotin + Sulfur → Biotin + 5-Deoxyadenosine + H+ + L-methionine  (cytosol)
   Genes: 903902.3.993.peg

5. biotin-carboxyl-carrier-protein:carbon-dioxide ligase (ADP-forming) (BTNCLi)
   Holocarboxylase (biotin covalent bound to Lys residue of apoC) + ATP + Bicarbonate → ADP + Carboxybiotin-carboxyl-carrier protein + H+ + phosphate  (cytosol)
   Genes: unknown genes and (ACIN5098_RS05860 or ACIN5098_RS04795) and (ACIN5098_RS05860 or ACIN5098_RS04790)

6. Malonyl-CoA methyltransferase BioC (MALCOAMT), EC 2.1.1.197
   S-Adenosyl-L-methionine + Malonyl-CoA → S-Adenosyl-L-homocysteine + Malonyl-CoA methyl ester  (cytosol)

7. Malonyl-CoA condensation catalyzed by FabH (MALCOACD)
   H+ + Malonyl-[acyl-carrier protein] + Malonyl-CoA methyl ester → 3-ketoglutaryl-ACP methyl ester + CO2 + CoA  (cytosol)

8. 3-ketoacyl-ACP-reductase (FabG) (3OAACPR1)
   3-ketoglutaryl-ACP methyl ester + H+ + NADPH → 3-hydroxyglutaryl-ACP methyl ester + NADP+  (cytosol)

9. 3-hydroxyacyl-ACP-dehydratase (FabZ) (3HACPR1)
   3-hydroxyglutaryl-ACP methyl ester → Enoylglutaryl-ACP methyl ester + H2O  (cytosol)

10. Enoyl-ACP-reductase (FabI) (EACPR1)
   Enoylglutaryl-ACP methyl ester + H+ + NADPH → Glutaryl-ACP methyl ester + NADP+  (cytosol)

11. Glutaryl-ACP condensation catalyzed by FabB or FabF (GACPCD)
   Glutaryl-ACP methyl ester + H+ + Malonyl-[acyl-carrier protein] → 3-ketopimeloyl-ACP methyl ester + acyl carrier protein + CO2  (cytosol)

12. 3-ketoacyl-ACP-reductase (FabG) (3OAACPR2)
   3-ketopimeloyl-ACP methyl ester + H+ + NADPH → 3-hydroxypimeloyl-ACP methyl ester + NADP+  (cytosol)

13. 3-hydroxyacyl-ACP-dehydratase (FabZ) (3HACPR2)
   3-hydroxypimeloyl-ACP methyl ester → Enoylpimeloyl-ACP methyl ester + H2O  (cytosol)

14. Enoyl-ACP-reductase (FabI) (EACPR2)
   Enoylpimeloyl-ACP methyl ester + H+ + NADPH → NADP+ + Pimeloyl-ACP methyl ester  (cytosol)

15. Cleavage of ester from pimeloyl-ACP methyl ester (BioH) (PMACPME), EC 3.1.1.85
   H2O + Pimeloyl-ACP methyl ester → H+ + methanol + Pimeloyl-ACP  (cytosol)
   Genes: 903902.3.1302_6.peg

Genes: 903902.3.1303.peg, ACIN5098_RS05860, ACIN5098_RS04795, ACIN5098_RS04790, 903902.3.993.peg, 903902.3.1306.peg, 903902.3.1302_6.peg